Pathway: Efferocytosis - Serratia plymuthica S13
KEGG pathway sry04148
Organism: Serratia plymuthica S13 (Prokaryotes > Bacteria > Enterobacteria > Serratia)
Projected from a reference pathway through KEGG orthologs, so not all of it need apply to this organism.
Class: Cellular Processes > Transport and catabolism

[Genes]
  M621_24400: arginase [K01476; EC 3.5.3.1]
  M621_21440: ornithine decarboxylase [K01581; EC 4.1.1.17]
